Pathway: Lysine biosynthesis - Staphylococcus aureus CA-347 (MRSA)
KEGG pathway sauc00300
Organism: Staphylococcus aureus CA-347 (MRSA) (Prokaryotes > Bacteria > Bacilli > Staphylococcus)
Derived from the reference map by orthology, which does not show that the pathway is active here.
Class: Metabolism > Amino acid metabolism

Lysine biosynthesis, acetyl-DAP pathway, aspartate => lysine (module M00525, partly present)
(1) L-Aspartate => 4-Phospho-L-aspartate. ATP + L-Aspartate <=> ADP + 4-Phospho-L-aspartate (R00480, EC 2.7.2.4). Catalysed by aspartate kinase: CA347_1266, CA347_1328.
(2) 4-Phospho-L-aspartate => L-Aspartate 4-semialdehyde. L-Aspartate 4-semialdehyde + Orthophosphate + NADP+ <=> 4-Phospho-L-aspartate + NADPH + H+ (R02291, EC 1.2.1.11). Catalysed by aspartate-semialdehyde dehydrogenase: asd (CA347_1329).
(3) L-Aspartate 4-semialdehyde => (2S,4S)-4-Hydroxy-2,3,4,5-tetrahydrodipicolinate. L-Aspartate 4-semialdehyde + Pyruvate <=> (2S,4S)-4-Hydroxy-2,3,4,5-tetrahydrodipicolinate + H2O (R10147, EC 4.3.3.7). Catalysed by 4-hydroxy-tetrahydrodipicolinate synthase: dapA (CA347_1330).
(4) (2S,4S)-4-Hydroxy-2,3,4,5-tetrahydrodipicolinate => 2,3,4,5-Tetrahydrodipicolinate. 2,3,4,5-Tetrahydrodipicolinate + NAD+ + H2O <=> (2S,4S)-4-Hydroxy-2,3,4,5-tetrahydrodipicolinate + NADH + H+ (R04198, EC 1.17.1.8). Catalysed by 4-hydroxy-tetrahydrodipicolinate reductase: dapB (CA347_1331). Alternatively: 2,3,4,5-Tetrahydrodipicolinate + NADP+ + H2O <=> (2S,4S)-4-Hydroxy-2,3,4,5-tetrahydrodipicolinate + NADPH + H+ (R04199, EC 1.17.1.8). Catalysed by 4-hydroxy-tetrahydrodipicolinate reductase: dapB.
(5) 2,3,4,5-Tetrahydrodipicolinate => N-Acetyl-L-2-amino-6-oxopimelate. 2,3,4,5-Tetrahydrodipicolinate + Acetyl-CoA + H2O <=> N-Acetyl-L-2-amino-6-oxopimelate + CoA (R04364, EC 2.3.1.89). Catalysed by tetrahydrodipicolinate N-acetyltransferase: dapD (CA347_1332).
(6) N-Acetyl-L-2-amino-6-oxopimelate => N6-Acetyl-LL-2,6-diaminoheptanedioate. N6-Acetyl-LL-2,6-diaminoheptanedioate + 2-Oxoglutarate <=> N-Acetyl-L-2-amino-6-oxopimelate + L-Glutamate (R04467, EC 2.6.1.-). Catalysed by aminotransferase: CA347_966.
(7) N6-Acetyl-LL-2,6-diaminoheptanedioate <=> LL-2,6-Diaminoheptanedioate. Reaction R02733. No gene is listed for this step.
(8) LL-2,6-Diaminoheptanedioate <=> meso-2,6-Diaminoheptanedioate. Reaction R02735. No gene is listed for this step.
(9) meso-2,6-Diaminoheptanedioate => L-Lysine. meso-2,6-Diaminoheptanedioate <=> L-Lysine + CO2 (R00451, EC 4.1.1.20). Catalysed by diaminopimelate decarboxylase: lysA (CA347_1335).

Further reactions
- N-Succinyl-LL-2,6-diaminoheptanedioate => LL-2,6-Diaminoheptanedioate. N-Succinyl-LL-2,6-diaminoheptanedioate + H2O <=> Succinate + LL-2,6-Diaminoheptanedioate (R02734, EC 3.5.1.18). Catalysed by succinyl-diaminopimelate desuccinylase: CA347_2099.
- L-2-Aminoadipate => LysW-gamma-L-alpha-aminoadipate. L-2-Aminoadipate + alpha-Aminoadipate carrier protein LysW + ATP <=> LysW-gamma-L-alpha-aminoadipate + ADP + Orthophosphate (R09775, EC 6.3.2.43). Catalysed by [lysine-biosynthesis-protein LysW]---L-2-aminoadipate ligase: CA347_99.
- UDP-N-acetylmuramoyl-L-alanyl-gamma-D-glutamyl-meso-2,6-diaminopimelate => UDP-N-acetylmuramoyl-L-alanyl-D-glutamyl-6-carboxy-L-lysyl-D-alanyl-D-alanine. ATP + UDP-N-acetylmuramoyl-L-alanyl-gamma-D-glutamyl-meso-2,6-diaminopimelate + D-Alanyl-D-alanine <=> ADP + Orthophosphate + UDP-N-acetylmuramoyl-L-alanyl-D-glutamyl-6-carboxy-L-lysyl-D-alanyl-D-alanine (R04617, EC 6.3.2.10). Catalysed by UDP-N-acetylmuramoyl-tripeptide--D-alanyl-D-alanine ligase: murF (CA347_2162).
- L-Homoserine <=> L-Aspartate 4-semialdehyde. L-Homoserine + NAD+ <=> L-Aspartate 4-semialdehyde + NADH + H+ (R01773, EC 1.1.1.3). Catalysed by homoserine dehydrogenase: CA347_1267.
- L-Homoserine <=> L-Aspartate 4-semialdehyde. L-Homoserine + NADP+ <=> L-Aspartate 4-semialdehyde + NADPH + H+ (R01775, EC 1.1.1.3). Catalysed by homoserine dehydrogenase: CA347_1267.
